Pathway: Mycolic acid biosynthesis - Brucella melitensis ATCC 23457
KEGG pathway bmi00074
Organism: Brucella melitensis ATCC 23457 (Prokaryotes > Bacteria > Alphaproteobacteria > Brucella)
Genes are placed on KEGG's reference pathway by orthology. The organism may not use every step.
Class: Metabolism > Lipid metabolism

Reactions:
  Malonyl-CoA + Acyl-carrier protein => Malonyl-[acyl-carrier protein]. Malonyl-CoA + Acyl-carrier protein <=> CoA + Malonyl-[acyl-carrier protein] (R01626, EC 2.3.1.39). Catalysed by [acyl-carrier-protein] S-malonyltransferase: fabD (BMEA_A0492).
  Apo-[acyl-carrier protein] => Acyl-carrier protein. CoA + Apo-[acyl-carrier protein] <=> Adenosine 3',5'-bisphosphate + Acyl-carrier protein (R01625, EC 2.7.8.7). Catalysed by holo-[acyl-carrier protein] synthase: acpS (BMEA_A0696).

Other genes on the map:
  acpP (BMEA_A0495): acyl carrier protein [K02078]
